Cardiolipin Biosynthesis CL(i-15:0/17:0/17:0/a-17:0) (SMP0237601)

Organism: Homo sapiens
Category: Metabolite Pathway / Metabolic

Description
Cardiolipin (CL) is an important component of the inner mitochondrial membrane where it constitutes about 20% of the total lipid composition. It is essential for the optimal function of numerous enzymes that are involved in mitochondrial energy metabolism (Wikipedia). Cardiolipin biosynthesis occurs mainly in the mitochondria, but there also exists an alternative synthesis route for CDP-diacylglycerol that takes place in the endoplasmic reticulum. This second route may supplement this pathway. All membrane-localized enzymes are coloured dark green in the image. First, dihydroxyacetone phosphate (or glycerone phosphate) from glycolysis is used by the cytosolic enzyme glycerol-3-phosphate dehydrogenase [NAD(+)] to synthesize sn-glycerol 3-phosphate. Second, the mitochondrial outer membrane enzyme glycerol-3-phosphate acyltransferase esterifies an acyl-group to the sn-1 position of sn-glycerol 3-phosphate to form 1-acyl-sn-glycerol 3-phosphate (lysophosphatidic acid or LPA). Third, the enzyme 1-acyl-sn-glycerol-3-phosphate acyltransferase converts LPA into phosphatidic acid (PA or 1,2-diacyl-sn-glycerol 3-phosphate) by esterifying an acyl-group to the sn-2 position of the glycerol backbone. PA is then transferred to the inner mitochondrial membrane to continue cardiolipin synthesis. Fourth, magnesium-dependent phosphatidate cytidylyltransferase catalyzes the conversion of PA into CDP-diacylglycerol. Fifth, CDP-diacylglycerol--glycerol-3-phosphate 3-phosphatidyltransferase synthesizes phosphatidylglycerophosphate (PGP). Sixth, phosphatidylglycerophosphatase and protein-tyrosine phosphatase dephosphorylates PGP to form phosphatidylglycerol (PG). Last, cardiolipin synthase catalyzes the synthesis of cardiolipin by transferring a phosphatidyl group from a second CDP-diacylglycerol to PG. It requires a divalent metal cation cofactor.

Proteins
Glycerol-3-phosphate dehydrogenase [NAD(+)], cytoplasmic (GPD1, P21695); 1-Acyl-sn-glycerol-3-phosphate acyltransferase epsilon (AGPAT5, Q9NUQ2); Phosphatidate cytidylyltransferase 2 (CDS2, O95674); CDP-diacylglycerol--glycerol-3-phosphate 3-phosphatidyltransferase, mitochondrial (PGS1, Q32NB8); Phosphatidylglycerophosphatase and protein-tyrosine phosphatase 1 (PTPMT1, Q8WUK0); Cardiolipin synthase (CRLS1, Q9UJA2); Glycerol-3-phosphate acyltransferase

Genes in the diagram
GPAM

Metabolites
Coenzyme A; Cytidine monophosphate; Cytidine triphosphate; Dihydroxyacetone phosphate; Glycerol 3-phosphate; Heptadecanoyl-CoA; Hydrogen Ion; Isopentadecanoyl-CoA; LysoPA(i-15:0/0:0); NAD; NADH; PG(16:0/16:0); Phosphate; Pyrophosphate; Water

Reactions among these elements
1. Dihydroxyacetone phosphate + NADH => Glycerol 3-phosphate + NAD; catalysed by Glycerol-3-phosphate dehydrogenase [NAD(+)], cytoplasmic (GPD1)
2. Isopentadecanoyl-CoA + Glycerol 3-phosphate => Coenzyme A + LysoPA(i-15:0/0:0); catalysed by Glycerol-3-phosphate acyltransferase

References
PMID 16678169, PMID 21173190, PMID 22409430, PMID 16460752, PMID 24549054, PMID 7772607, PMID 14702039, PMID 17974005